One subsystem of Genome-scale model of Yarrowia lipolytica W29 (yhong075-sketch/iyali26_gem), a genome-scale metabolic model of Yarrowia lipolytica: 14 reactions and 10 genes.

reaction | equation | compartment | EC | gene rule | PMID
methylenetetrahydrofolate dehydrogenase (NAD) | NAD + 5,10-methylenetetrahydrofolate → H+_p+1 + NADH + 5,10-methenyl-THF | cytoplasm | 1.5.1.15 | YALI1_B15928g [YALI1B15928g] | -
5,10-methylenetetrahydrofolate reductase (NADPH) | H+_p+1 + NADPH + 5,10-methylenetetrahydrofolate → NADP(+)_C21H28N7O17P3 + 5-methyltetrahydrofolate | cytoplasm | 1.5.1.20 | YALI1_B19021g [YALI1B19021g] or COBRAProtein60 [YALI1B00578g] | -
methylenetetrahydrofolate dehydrogenase (NADP) | NADP(+)_C21H28N7O17P3 + 5,10-methylenetetrahydrofolate ⇌ NADPH + 5,10-methenyl-THF + 2 H+_p+1 | cytoplasm | 1.5.1.5, 3.5.4.9, 6.3.4.3 | COBRAProtein347 [YALI1E01589g] or YALI1_F38386g [YALI1F38386g] | -
5-formethyltetrahydrofolate cyclo-ligase | ATP + 5-formyltetrahydrofolic acid + H+_p+1 → phosphate + ADP + 5,10-methenyl-THF | cytoplasm | 6.3.3.2 | YALI1_D01489g [YALI1D01489g] | -
methenyltetrahydrofolate cyclohydrolase | H2O + 5,10-methenyl-THF ⇌ H+_p+1 + 10-formyl-THF | cytoplasm | 3.5.4.9, 1.5.1.5, 6.3.4.3 | COBRAProtein347 [YALI1E01589g] or YALI1_F38386g [YALI1F38386g] | -
dihydrofolate:NADP+ oxidoreductase | NADP(+)_C21H28N7O17P3 + dihydrofolic acid + 5 H+_p+1 → NADPH + THF | cytoplasm | 1.5.1.3 | YALI1_C17947g [YALI1C17947g] | - Closed in the default model.
formate-tetrahydrofolate ligase | formate + ATP + THF → phosphate + ADP + 10-formyl-THF + 2 H+_p+1 | cytoplasm | 6.3.4.3, 1.5.1.5, 3.5.4.9 | COBRAProtein347 [YALI1E01589g] or YALI1_F38386g [YALI1F38386g] | -
empty | H2O + 5,10-methenyl-THF + 5-phospho-ribosyl-glycineamide → 5'-phosphoribosyl-N-formylglycineamide + THF | cytoplasm | 2.1.2.2 | YALI1_D03865g [YALI1D03865g] | -
methylenetetrahydrofolate dehydrogenase (NADP) | 5,10-methylenetetrahydrofolate + NADP(+)_C21H28N7O17P3 ⇌ NADPH + 5,10-methenyl-THF + 2 H+_p+1 | mitochondria | 1.5.1.5, 3.5.4.9, 6.3.4.3 | COBRAProtein347 [YALI1E01589g] or YALI1_F38386g [YALI1F38386g] | -
methenyltetrahydrifikate cyclohydrolase | H2O + 5,10-methenyl-THF ⇌ H+_p+1 + 10-formyl-THF | mitochondria | 3.5.4.9, 1.5.1.5, 6.3.4.3 | COBRAProtein347 [YALI1E01589g] or YALI1_F38386g [YALI1F38386g] | -
dihydrofolate:NADP+ oxidoreductase | NADP(+)_C21H28N7O17P3 + dihydrofolic acid + 5 H+_p+1 → THF + NADPH | mitochondria | 1.5.1.3 | YALI1_C17947g [YALI1C17947g] | - Closed in the default model.
formate-tetrahydrofolate ligase | ATP + THF + formate → phosphate + ADP + 10-formyl-THF + 2 H+_p+1 | mitochondria | 6.3.4.3, 1.5.1.5, 3.5.4.9 | COBRAProtein347 [YALI1E01589g] or YALI1_F38386g [YALI1F38386g] | -
methionyl-tRNA formyltransferase | 10-formyl-THF + Met-tRNA(Met) → H+_p+1 + THF + fMet-tRNA(fMet) | mitochondria | 2.1.2.9 | YALI1_F10110g [YALI1F10110g] | -
tetrahydrofolate aminomethyltransferase | H2O + 5,10-methenyl-THF → H+_p+1 + 5-formyltetrahydrofolic acid | mitochondria | 2.1.2.10 | YALI1_F04082g [YALI1F04082g] | -

Genes: YALI1_B19021g, COBRAProtein60, YALI1_D01489g, COBRAProtein347, YALI1_F38386g, YALI1_F10110g, YALI1_B15928g, YALI1_F04082g, YALI1_D03865g, YALI1_C17947g

Subsystem: One carbon pool by folate